One subsystem of GCA_900537995.1 (dienerlab/2026_strain_course), a genome-scale metabolic model of an organism or community that the file does not name: 4 reactions and 6 genes.

- H2O + L-Methionine -> NH3 + MTTL + 2-Oxobutyrate in the cytosol. L-methionine methanethiol-lyase (deaminating;2-oxobutanoate-forming) (EC 4.4.1.11), encoded by LR027880_1_2646 or LR027880_1_299 or LR027880_1_3465 or LR027880_1_359.
- H2O + Selenomethionine <-> NH3 + 2-Oxobutyrate + Methaneselenol in the cytosol. Selenomethionine methanethiol-lyase (deaminating) (EC 4.4.1.1), encoded by LR027880_1_1466 or LR027880_1_1725 or LR027880_1_2646 or LR027880_1_299 or LR027880_1_3465 or LR027880_1_359.
- L-Methionine <-> MTTL + 2-Aminobut-2-enoate in the cytosol. L-methionine methanethiol-lyase (EC 4.4.1.11), encoded by LR027880_1_2646 or LR027880_1_299 or LR027880_1_3465 or LR027880_1_359.
- H2O + 2-Aminobut-2-enoate -> NH3 + 2-Oxobutyrate in the cytosol. 2-Aminobut-2-enoate aminohydrolase (spontaneous) (EC 4.4.1.1), encoded by LR027880_1_1466 or LR027880_1_1725 or LR027880_1_2646 or LR027880_1_299 or LR027880_1_3465 or LR027880_1_359.

Subsystem: dimethyl sulfide biosynthesis from methionine